One subsystem of AGORA2 Staphylococcus aureus subsp aureus 21178, a genome-scale metabolic model of Staphylococcus aureus subsp aureus 21178, version 2.01: 5 reactions and 6 genes.

reaction | equation | compartment | EC | gene rule | PMID
8-amino-7-oxononanoate synthase | L-alanine + H+ + Pimeloyl-CoA <=> 8-Amino-7-oxononanoate + CO2 + CoA | cytosol | 2.3.1.47 | - | -
adenosylmethionine-8-amino-7-oxononanoate transaminase | 8-Amino-7-oxononanoate + S-Adenosyl-L-methionine <=> S-Adenosyl-4-methylthio-2-oxobutanoate + 7,8-Diaminononanoate | cytosol | 2.6.1.62 | 904724.3.2770.peg | -
dethiobiotin synthase | ATP + CO2 + 7,8-Diaminononanoate => ADP + Dethiobiotin + 3 H+ + phosphate | cytosol | 6.3.3.3 | 904724.3.2769.peg | -
Biotin synthase | S-Adenosyl-L-methionine + Dethiobiotin + Sulfur => Biotin + 5-Deoxyadenosine + H+ + L-methionine | cytosol | 2.8.1.6 | 904724.3.2771.peg | -
biotin-carboxyl-carrier-protein:carbon-dioxide ligase (ADP-forming) | Holocarboxylase (biotin covalent bound to Lys residue of apoC) + ATP + Bicarbonate => ADP + Carboxybiotin-carboxyl-carrier protein + H+ + phosphate | cytosol | - | SA21178_RS04645 and SA21178_RS05500 and unknown gene and SA21178_RS05495 | -

Genes: 904724.3.2770.peg, SA21178_RS04645, SA21178_RS05500, SA21178_RS05495, 904724.3.2771.peg, 904724.3.2769.peg

Subsystem: Biotin metabolism